# Efferocytosis - Sinorhizobium meliloti SM11
KEGG pathway smx04148
Organism: Sinorhizobium meliloti SM11 (Prokaryotes > Bacteria > Alphaproteobacteria > Sinorhizobium)
Derived from the reference map by orthology, which does not show that the pathway is active here.
Class: Cellular Processes > Transport and catabolism

## Genes
* argI1 (SM11_chr3180): arginase [K01476; EC 3.5.3.1]
* SM11_pC0703: Arginase/agmatinase/formimionoglutamate hydrolase family protein [K01476; EC 3.5.3.1]
* speF (SM11_chr3044): putative ornithine, DAP, or arginine decarboxylase protein [K01581; EC 4.1.1.17]
* SM11_pC1309: decarboxylase (lysine, ornithine, arginine) [K01581; EC 4.1.1.17]
* fbcF (SM11_chr1580): ubiquinol-cytochrome [K00411; EC 7.1.1.8]
